One subsystem of HMR_ecModel (SysBioChalmers/EnzymeConstrained_humanModels), a genome-scale metabolic model of an organism or community that the file does not name: 23767 reactions (part 8 of 108).
The model file names no subsystems; reactions are grouped by the subsystem or pathway that their identifiers have in BiGG, VMH, KEGG or MetaCyc, so a group may be only a fragment of its pathway.

reaction | equation | compartment | EC | gene rule | PMID
(No1) | 8.34168e-06 prot_Q9NNW7 [extracellular] + pmet_HMR_5417 [mitochondria] -> mitothioredoxin [mitochondria] + NADP+ [mitochondria] | several | - | - | -
(No2) | 8.34168e-06 prot_Q86VQ6 [extracellular] + pmet_HMR_5417 [mitochondria] -> mitothioredoxin [mitochondria] + NADP+ [mitochondria] | several | - | - | -
(No3) | 8.34168e-06 prot_Q16881 [extracellular] + pmet_HMR_5417 [mitochondria] -> mitothioredoxin [mitochondria] + NADP+ [mitochondria] | several | - | - | -
(No1) | 2.15332e-05 prot_Q7LG56 [extracellular] + pmet_HMR_6621 [mitochondria] -> thioredoxin [mitochondria] + UTP [mitochondria] | several | - | - | -
(No1) | ADP [mitochondria] + UTP [mitochondria] + 1.98413e-07 prot_O00746 [extracellular] -> ATP [mitochondria] + UDP [mitochondria] | several | - | - | -
(No2) | 2.15332e-05 prot_P10599 [extracellular] + pmet_HMR_6621 [mitochondria] -> thioredoxin [mitochondria] + UTP [mitochondria] | several | - | - | -
(No3) | 2.15332e-05 prot_P23921 [extracellular] + pmet_HMR_6621 [mitochondria] -> thioredoxin [mitochondria] + UTP [mitochondria] | several | - | - | -
(No4) | 2.15332e-05 prot_P31350 [extracellular] + pmet_HMR_6621 [mitochondria] -> thioredoxin [mitochondria] + UTP [mitochondria] | several | - | - | -
(No1) | 2.15332e-05 prot_Q7LG56 [extracellular] + pmet_HMR_6622 [nucleus] -> dUTP [nucleus] + H2O [nucleus] + oxidized thioredoxin [nucleus] | several | - | - | -
(No1) | ADP [nucleus] + dUTP [nucleus] + 1.98413e-07 prot_P15531 [extracellular] -> ATP [nucleus] + dUDP [nucleus] | several | - | - | -
(reversible) (No1) | ATP [nucleus] + dUDP [nucleus] + 1.05219e-06 prot_P15531 [extracellular] -> ADP [nucleus] + dUTP [nucleus] | several | - | - | -
(No1) | dUTP [nucleus] + H2O [nucleus] + 3.0292e-05 prot_P10234 [extracellular] -> dUMP [nucleus] + PPi [nucleus] | several | - | - | -
(No2) | 2.15332e-05 prot_P10599 [extracellular] + pmet_HMR_6622 [nucleus] -> dUTP [nucleus] + H2O [nucleus] + oxidized thioredoxin [nucleus] | several | - | - | -
(No3) | 2.15332e-05 prot_P23921 [extracellular] + pmet_HMR_6622 [nucleus] -> dUTP [nucleus] + H2O [nucleus] + oxidized thioredoxin [nucleus] | several | - | - | -
(No4) | 2.15332e-05 prot_P31350 [extracellular] + pmet_HMR_6622 [nucleus] -> dUTP [nucleus] + H2O [nucleus] + oxidized thioredoxin [nucleus] | several | - | - | -
(No1) | 2.35007e-07 prot_P14618 [extracellular] + pmet_HMR_6627 [cytosol] -> dTTP [cytosol] + pyruvate [cytosol] | several | - | - | -
(No2) | 2.35007e-07 prot_P30613 [extracellular] + pmet_HMR_6627 [cytosol] -> dTTP [cytosol] + pyruvate [cytosol] | several | - | - | -
(No1) | ATP [mitochondria] + H2O [mitochondria] + 6.69344e-07 prot_Q9BY32 [extracellular] -> AMP [mitochondria] + PPi [mitochondria] | several | - | - | -
(No1) | 8.68056e-05 prot_Q9HA47 [extracellular] + pmet_HMR_4180 [cytosol] -> ADP [cytosol] + CMP [cytosol] | several | - | - | -
(No2) | 8.68056e-05 prot_Q9BZX2 [extracellular] + pmet_HMR_4180 [cytosol] -> ADP [cytosol] + CMP [cytosol] | several | - | - | -
(No3) | 8.68056e-05 prot_Q9NWZ5 [extracellular] + pmet_HMR_4180 [cytosol] -> ADP [cytosol] + CMP [cytosol] | several | - | - | -
(No1) | pmet_HMR_4185 [cytosol] + 6.31313e-05 prot_O43252 [extracellular] -> adenylyl sulfate [cytosol] + PPi [cytosol] | several | - | - | -
(No2) | pmet_HMR_4185 [cytosol] + 6.31313e-05 prot_O95340 [extracellular] -> adenylyl sulfate [cytosol] + PPi [cytosol] | several | - | - | -
(No1) | 6.31313e-05 prot_O43252 [extracellular] + pmet_HMR_4186 [cytosol] -> ADP [cytosol] + PAPS [cytosol] | several | - | - | -
(No2) | 6.31313e-05 prot_O95340 [extracellular] + pmet_HMR_4186 [cytosol] -> ADP [cytosol] + PAPS [cytosol] | several | - | - | -
(No1) | ATP [mitochondria] + deoxyguanosine [mitochondria] + 0.000123457 prot_Q16854 [extracellular] -> ADP [mitochondria] + dGMP [mitochondria] | several | - | - | -
(No1) | 1.85185e-06 prot_O95045 [extracellular] + pmet_HMR_4680 [cytosol] -> deoxyuridine [cytosol] + Pi [cytosol] | several | - | - | -
(No2) | 1.85185e-06 prot_Q16831 [extracellular] + pmet_HMR_4680 [cytosol] -> deoxyuridine [cytosol] + Pi [cytosol] | several | - | - | -
(No1) | 2.86074e-07 prot_Q8TCD5 [extracellular] + pmet_HMR_6626 [mitochondria] -> deoxyuridine [mitochondria] + Pi [mitochondria] | several | - | - | -
(No1) | deoxyuridine [mitochondria] + dGTP [mitochondria] + 5.24109e-05 prot_O00142 [extracellular] -> dGDP [mitochondria] + dUMP [mitochondria] | several | - | - | -
(No1) | ATP [mitochondria] + deoxyuridine [mitochondria] + 5.24109e-05 prot_O00142 [extracellular] -> ADP [mitochondria] + dUMP [mitochondria] | several | - | - | -
(No2) | 2.86074e-07 prot_Q9NPB1 [extracellular] + pmet_HMR_6626 [mitochondria] -> deoxyuridine [mitochondria] + Pi [mitochondria] | several | - | - | -
(No1) | pmet_HMR_7160 [cytosol] + 0.000347222 prot_O60673 [extracellular] -> DNA [cytosol] + PPi [cytosol] | several | - | - | -
(No2) | pmet_HMR_7160 [cytosol] + 0.000347222 prot_Q14181 [extracellular] -> DNA [cytosol] + PPi [cytosol] | several | - | - | -
(No3) | pmet_HMR_7160 [cytosol] + 0.000347222 prot_O75417 [extracellular] -> DNA [cytosol] + PPi [cytosol] | several | - | - | -
(No4) | pmet_HMR_7160 [cytosol] + 0.000347222 prot_P28340 [extracellular] -> DNA [cytosol] + PPi [cytosol] | several | - | - | -
(No5) | pmet_HMR_7160 [cytosol] + 0.000347222 prot_P06746 [extracellular] -> DNA [cytosol] + PPi [cytosol] | several | - | - | -
(No6) | pmet_HMR_7160 [cytosol] + 0.000347222 prot_Q15054 [extracellular] -> DNA [cytosol] + PPi [cytosol] | several | - | - | -
(No7) | pmet_HMR_7160 [cytosol] + 0.000347222 prot_P56282 [extracellular] -> DNA [cytosol] + PPi [cytosol] | several | - | - | -
(No8) | pmet_HMR_7160 [cytosol] + 0.000347222 prot_Q9UNA4 [extracellular] -> DNA [cytosol] + PPi [cytosol] | several | - | - | -
(No9) | pmet_HMR_7160 [cytosol] + 0.000347222 prot_P09884 [extracellular] -> DNA [cytosol] + PPi [cytosol] | several | - | - | -
(No10) | pmet_HMR_7160 [cytosol] + 0.000347222 prot_P49005 [extracellular] -> DNA [cytosol] + PPi [cytosol] | several | - | - | -
(No11) | pmet_HMR_7160 [cytosol] + 0.000347222 prot_P40937 [extracellular] -> DNA [cytosol] + PPi [cytosol] | several | - | - | -
(No12) | pmet_HMR_7160 [cytosol] + 0.00154321 prot_Q5XG87 [extracellular] -> DNA [cytosol] + PPi [cytosol] | several | - | - | -
(No13) | pmet_HMR_7160 [cytosol] + 0.000347222 prot_Q9NR33 [extracellular] -> DNA [cytosol] + PPi [cytosol] | several | - | - | -
(No14) | pmet_HMR_7160 [cytosol] + 0.000347222 prot_Q9UBT6 [extracellular] -> DNA [cytosol] + PPi [cytosol] | several | - | - | -
(No15) | pmet_HMR_7160 [cytosol] + 0.000347222 prot_Q9NP87 [extracellular] -> DNA [cytosol] + PPi [cytosol] | several | - | - | -
(No16) | pmet_HMR_7160 [cytosol] + 0.000347222 prot_Q7Z5Q5 [extracellular] -> DNA [cytosol] + PPi [cytosol] | several | - | - | -
(No17) | pmet_HMR_7160 [cytosol] + 0.000347222 prot_Q9BQG0 [extracellular] -> DNA [cytosol] + PPi [cytosol] | several | - | - | -
(No18) | pmet_HMR_7160 [cytosol] + 0.000347222 prot_P54098 [extracellular] -> DNA [cytosol] + PPi [cytosol] | several | - | - | -
(No19) | pmet_HMR_7160 [cytosol] + 0.000347222 prot_Q9NRF9 [extracellular] -> DNA [cytosol] + PPi [cytosol] | several | - | - | -
(No20) | pmet_HMR_7160 [cytosol] + 0.000347222 prot_Q9UGP5 [extracellular] -> DNA [cytosol] + PPi [cytosol] | several | - | - | -
(No21) | pmet_HMR_7160 [cytosol] + 0.000347222 prot_Q9Y253 [extracellular] -> DNA [cytosol] + PPi [cytosol] | several | - | - | -
(No22) | pmet_HMR_7160 [cytosol] + 0.000347222 prot_Q9Y2S7 [extracellular] -> DNA [cytosol] + PPi [cytosol] | several | - | - | -
(No23) | pmet_HMR_7160 [cytosol] + 0.000347222 prot_Q07864 [extracellular] -> DNA [cytosol] + PPi [cytosol] | several | - | - | -
(No24) | pmet_HMR_7160 [cytosol] + 0.000347222 prot_Q9UHN1 [extracellular] -> DNA [cytosol] + PPi [cytosol] | several | - | - | -
(No1) | pmet_HMR_7161 [cytosol] + 0.000515464 prot_P52435 [extracellular] -> PPi [cytosol] + RNA [cytosol] | several | - | - | -
(No2) | pmet_HMR_7161 [cytosol] + 0.000145322 prot_Q9NW08 [extracellular] -> PPi [cytosol] + RNA [cytosol] | several | - | - | -
(No3) | pmet_HMR_7161 [cytosol] + 0.000515464 prot_Q6ZS17 [extracellular] -> PPi [cytosol] + RNA [cytosol] | several | - | - | -
(No4) | pmet_HMR_7161 [cytosol] + 0.000145322 prot_P30876 [extracellular] -> PPi [cytosol] + RNA [cytosol] | several | - | - | -
(No5) | pmet_HMR_7161 [cytosol] + 0.000515464 prot_Q9NVU0 [extracellular] -> PPi [cytosol] + RNA [cytosol] | several | - | - | -
(No6) | pmet_HMR_7161 [cytosol] + 0.000515464 prot_Q9P1U0 [extracellular] -> PPi [cytosol] + RNA [cytosol] | several | - | - | -
(No7) | pmet_HMR_7161 [cytosol] + 0.000145322 prot_O95602 [extracellular] -> PPi [cytosol] + RNA [cytosol] | several | - | - | -
(No8) | pmet_HMR_7161 [cytosol] + 0.0166667 prot_Q5VYS8 [extracellular] -> PPi [cytosol] + RNA [cytosol] | several | - | - | -
(No9) | pmet_HMR_7161 [cytosol] + 0.000515464 prot_P51003 [extracellular] -> PPi [cytosol] + RNA [cytosol] | several | - | - | -
(No10) | pmet_HMR_7161 [cytosol] + 0.000515464 prot_P19388 [extracellular] -> PPi [cytosol] + RNA [cytosol] | several | - | - | -
(No11) | pmet_HMR_7161 [cytosol] + 0.000145322 prot_O00411 [extracellular] -> PPi [cytosol] + RNA [cytosol] | several | - | - | -
(No12) | pmet_HMR_7161 [cytosol] + 0.000515464 prot_P61218 [extracellular] -> PPi [cytosol] + RNA [cytosol] | several | - | - | -
(No13) | pmet_HMR_7161 [cytosol] + 0.000515464 prot_P19387 [extracellular] -> PPi [cytosol] + RNA [cytosol] | several | - | - | -
(No14) | pmet_HMR_7161 [cytosol] + 0.000515464 prot_P36954 [extracellular] -> PPi [cytosol] + RNA [cytosol] | several | - | - | -
(No15) | pmet_HMR_7161 [cytosol] + 0.000515464 prot_Q9NVV4 [extracellular] -> PPi [cytosol] + RNA [cytosol] | several | - | - | -
(No16) | pmet_HMR_7161 [cytosol] + 0.000515464 prot_O15318 [extracellular] -> PPi [cytosol] + RNA [cytosol] | several | - | - | -
(No17) | pmet_HMR_7161 [cytosol] + 0.000515464 prot_Q9BWT3 [extracellular] -> PPi [cytosol] + RNA [cytosol] | several | - | - | -
(No18) | pmet_HMR_7161 [cytosol] + 0.000515464 prot_Q9BT43 [extracellular] -> PPi [cytosol] + RNA [cytosol] | several | - | - | -
(No19) | pmet_HMR_7161 [cytosol] + 0.000145322 prot_Q9H9Y6 [extracellular] -> PPi [cytosol] + RNA [cytosol] | several | - | - | -
(No20) | pmet_HMR_7161 [cytosol] + 0.000515464 prot_Q9H1D9 [extracellular] -> PPi [cytosol] + RNA [cytosol] | several | - | - | -
(No21) | pmet_HMR_7161 [cytosol] + 0.0166667 prot_Q5TAX3 [extracellular] -> PPi [cytosol] + RNA [cytosol] | several | - | - | -
(No22) | pmet_HMR_7161 [cytosol] + 0.000515464 prot_Q9GZS1 [extracellular] -> PPi [cytosol] + RNA [cytosol] | several | - | - | -
(No23) | pmet_HMR_7161 [cytosol] + 0.000515464 prot_O15514 [extracellular] -> PPi [cytosol] + RNA [cytosol] | several | - | - | -
(No24) | pmet_HMR_7161 [cytosol] + 0.000515464 prot_P53803 [extracellular] -> PPi [cytosol] + RNA [cytosol] | several | - | - | -
(No25) | pmet_HMR_7161 [cytosol] + 0.000145322 prot_O14802 [extracellular] -> PPi [cytosol] + RNA [cytosol] | several | - | - | -
(No26) | pmet_HMR_7161 [cytosol] + 0.000515464 prot_Q9H6E5 [extracellular] -> PPi [cytosol] + RNA [cytosol] | several | - | - | -
(No27) | pmet_HMR_7161 [cytosol] + 0.000515464 prot_Q9Y2Y1 [extracellular] -> PPi [cytosol] + RNA [cytosol] | several | - | - | -
(No28) | pmet_HMR_7161 [cytosol] + 0.000515464 prot_P52434 [extracellular] -> PPi [cytosol] + RNA [cytosol] | several | - | - | -
(No29) | pmet_HMR_7161 [cytosol] + 0.000515464 prot_Q6PIY7 [extracellular] -> PPi [cytosol] + RNA [cytosol] | several | - | - | -
(No30) | pmet_HMR_7161 [cytosol] + 0.000515464 prot_P62487 [extracellular] -> PPi [cytosol] + RNA [cytosol] | several | - | - | -
(No31) | pmet_HMR_7161 [cytosol] + 0.000515464 prot_P05423 [extracellular] -> PPi [cytosol] + RNA [cytosol] | several | - | - | -
(No32) | pmet_HMR_7161 [cytosol] + 0.000515464 prot_O15160 [extracellular] -> PPi [cytosol] + RNA [cytosol] | several | - | - | -
(No33) | pmet_HMR_7161 [cytosol] + 0.000515464 prot_Q06141 [extracellular] -> PPi [cytosol] + RNA [cytosol] | several | - | - | -
(No34) | pmet_HMR_7161 [cytosol] + 0.000515464 prot_P62875 [extracellular] -> PPi [cytosol] + RNA [cytosol] | several | - | - | -
(No35) | pmet_HMR_7161 [cytosol] + 4.62963e-07 prot_P15559 [extracellular] -> PPi [cytosol] + RNA [cytosol] | several | - | - | -
(No36) | pmet_HMR_7161 [cytosol] + 0.000145322 prot_P24928 [extracellular] -> PPi [cytosol] + RNA [cytosol] | several | - | - | -
(No37) | pmet_HMR_7161 [cytosol] + 0.000515464 prot_Q9BUI4 [extracellular] -> PPi [cytosol] + RNA [cytosol] | several | - | - | -
(No38) | pmet_HMR_7161 [cytosol] + 0.000515464 prot_Q9Y2S0 [extracellular] -> PPi [cytosol] + RNA [cytosol] | several | - | - | -
(No39) | pmet_HMR_7161 [cytosol] + 0.000515464 prot_Q9NRJ5 [extracellular] -> PPi [cytosol] + RNA [cytosol] | several | - | - | -
(No1) | pmet_HMR_7163 [cytosol] + 0.00106428 prot_O60671 [extracellular] -> 0.3 dAMP [cytosol] + 0.2 dCMP [cytosol] + 0.2 dGMP [cytosol] + 0.3 dTMP [cytosol] | several | - | - | -
(No2) | pmet_HMR_7163 [cytosol] + 0.00106428 prot_Q99638 [extracellular] -> 0.3 dAMP [cytosol] + 0.2 dCMP [cytosol] + 0.2 dGMP [cytosol] + 0.3 dTMP [cytosol] | several | - | - | -
(No3) | pmet_HMR_7163 [cytosol] + 0.00106428 prot_Q9BQ50 [extracellular] -> 0.3 dAMP [cytosol] + 0.2 dCMP [cytosol] + 0.2 dGMP [cytosol] + 0.3 dTMP [cytosol] | several | - | - | -
(No4) | pmet_HMR_7163 [cytosol] + 0.00106428 prot_Q9NSU2 [extracellular] -> 0.3 dAMP [cytosol] + 0.2 dCMP [cytosol] + 0.2 dGMP [cytosol] + 0.3 dTMP [cytosol] | several | - | - | -
(No1) | 0.00106428 prot_O60671 [extracellular] + pmet_HMR_7164 [cytosol] -> 0.18 AMP [cytosol] + 0.3 CMP [cytosol] + 0.34 GMP [cytosol] + 0.18 UMP [cytosol] | several | - | - | -
(No2) | 0.00106428 prot_Q99638 [extracellular] + pmet_HMR_7164 [cytosol] -> 0.18 AMP [cytosol] + 0.3 CMP [cytosol] + 0.34 GMP [cytosol] + 0.18 UMP [cytosol] | several | - | - | -
(No3) | 0.00106428 prot_Q9BQ50 [extracellular] + pmet_HMR_7164 [cytosol] -> 0.18 AMP [cytosol] + 0.3 CMP [cytosol] + 0.34 GMP [cytosol] + 0.18 UMP [cytosol] | several | - | - | -
(No4) | 0.00106428 prot_Q9NSU2 [extracellular] + pmet_HMR_7164 [cytosol] -> 0.18 AMP [cytosol] + 0.3 CMP [cytosol] + 0.34 GMP [cytosol] + 0.18 UMP [cytosol] | several | - | - | -
(No1) | AMP [lysosome] + H2O [lysosome] + 9.61169e-07 prot_P21589 [extracellular] -> adenosine [lysosome] + Pi [lysosome] | several | - | - | -
(No1) | H2O [lysosome] + UMP [lysosome] + 9.61169e-07 prot_P21589 [extracellular] -> Pi [lysosome] + uridine [lysosome] | several | - | - | -
(No1) | CMP [lysosome] + H2O [lysosome] + 9.61169e-07 prot_P21589 [extracellular] -> cytidine [lysosome] + Pi [lysosome] | several | - | - | -
(No1) | dTMP [lysosome] + H2O [lysosome] + 4.56871e-05 prot_Q8TCD5 [extracellular] -> Pi [lysosome] + thymidine [lysosome] | several | - | - | -
(No1) | GMP [lysosome] + H2O [lysosome] + 9.61169e-07 prot_P21589 [extracellular] -> guanosine [lysosome] + Pi [lysosome] | several | - | - | -
(No1) | ADP [cytosol] + GDP [cytosol] + 3.54761e-07 prot_Q9Y6K8 [extracellular] -> AMP [cytosol] + GTP [cytosol] | several | - | - | -
(No1) | ADP [mitochondria] + GDP [mitochondria] + 7.30994e-06 prot_P27144 [extracellular] -> AMP [mitochondria] + GTP [mitochondria] | several | - | - | -
(No1) | 2 UDP [cytosol] + 1.85185e-06 prot_P30085 [extracellular] -> UMP [cytosol] + UTP [cytosol] | several | - | - | -
(No1) | 2 UDP [nucleus] + 1.85185e-06 prot_P30085 [extracellular] -> UMP [nucleus] + UTP [nucleus] | several | - | - | -
(No1) | GDP [cytosol] + UDP [cytosol] + 7.30994e-06 prot_P30085 [extracellular] -> GTP [cytosol] + UMP [cytosol] | several | - | - | -
(No1) | GDP [nucleus] + UDP [nucleus] + 7.30994e-06 prot_P30085 [extracellular] -> GTP [nucleus] + UMP [nucleus] | several | - | - | -
(No1) | ADP [mitochondria] + UDP [mitochondria] + 1.85185e-06 prot_Q5EBM0 [extracellular] -> ATP [mitochondria] + UMP [mitochondria] | several | - | - | -
(No1) | H2O [mitochondria] + UMP [mitochondria] + 2.86074e-07 prot_Q9NPB1 [extracellular] -> Pi [mitochondria] + uridine [mitochondria] | several | - | - | -
(reversible) (No1) | ATP [mitochondria] + UMP [mitochondria] + 2.13675e-06 prot_Q5EBM0 [extracellular] -> ADP [mitochondria] + UDP [mitochondria] | several | - | - | -
(No1) | ADP [nucleus] + UDP [nucleus] + 1.85185e-06 prot_P30085 [extracellular] -> ATP [nucleus] + UMP [nucleus] | several | - | - | -
(No1) | 1.98413e-07 prot_Q13232 [extracellular] + pmet_HMR_7878 [cytosol] -> ATP [cytosol] + dIDP [cytosol] | several | - | - | -
(No2) | 1.98413e-07 prot_O00746 [extracellular] + pmet_HMR_7878 [cytosol] -> ATP [cytosol] + dIDP [cytosol] | several | - | - | -
(No3) | 1.98413e-07 prot_P56597 [extracellular] + pmet_HMR_7878 [cytosol] -> ATP [cytosol] + dIDP [cytosol] | several | - | - | -
(No4) | 1.98413e-07 prot_Q9Y5B8 [extracellular] + pmet_HMR_7878 [cytosol] -> ATP [cytosol] + dIDP [cytosol] | several | - | - | -
(No5) | 1.98413e-07 prot_O75414 [extracellular] + pmet_HMR_7878 [cytosol] -> ATP [cytosol] + dIDP [cytosol] | several | - | - | -
(No6) | 1.98413e-07 prot_P15531 [extracellular] + pmet_HMR_7878 [cytosol] -> ATP [cytosol] + dIDP [cytosol] | several | - | - | -
(No7) | 1.98413e-07 prot_P22392 [extracellular] + pmet_HMR_7878 [cytosol] -> ATP [cytosol] + dIDP [cytosol] | several | - | - | -
(No1) | ADP [nucleus] + GTP [nucleus] + 5.62303e-06 prot_P15531 [extracellular] -> ATP [nucleus] + GDP [nucleus] | several | - | - | -
(No1) | 0.000233427 prot_P27815 [extracellular] + pmet_HMR_8083 [nucleus] -> GMP [nucleus] | several | - | - | -
(No2) | 0.000233427 prot_O60658 [extracellular] + pmet_HMR_8083 [nucleus] -> GMP [nucleus] | several | - | - | -
(No3) | 0.000126263 prot_P51160 [extracellular] + pmet_HMR_8083 [nucleus] -> GMP [nucleus] | several | - | - | -
(No4) | 0.000233427 prot_Q08493 [extracellular] + pmet_HMR_8083 [nucleus] -> GMP [nucleus] | several | - | - | -
(No5) | 0.000126263 prot_Q9Y233 [extracellular] + pmet_HMR_8083 [nucleus] -> GMP [nucleus] | several | - | - | -
(No6) | 0.000233427 prot_O95263 [extracellular] + pmet_HMR_8083 [nucleus] -> GMP [nucleus] | several | - | - | -
(No7) | 0.000233427 prot_Q08499 [extracellular] + pmet_HMR_8083 [nucleus] -> GMP [nucleus] | several | - | - | -
(No8) | 4.16458e-07 prot_P54750 [extracellular] + pmet_HMR_8083 [nucleus] -> GMP [nucleus] | several | - | - | -
(No9) | 4.16458e-07 prot_Q01064 [extracellular] + pmet_HMR_8083 [nucleus] -> GMP [nucleus] | several | - | - | -
(No10) | 0.000126263 prot_Q9HCR9 [extracellular] + pmet_HMR_8083 [nucleus] -> GMP [nucleus] | several | - | - | -
(No11) | 0.000126263 prot_P16499 [extracellular] + pmet_HMR_8083 [nucleus] -> GMP [nucleus] | several | - | - | -
(No12) | 0.000126263 prot_P35913 [extracellular] + pmet_HMR_8083 [nucleus] -> GMP [nucleus] | several | - | - | -
(No13) | 0.000126263 prot_O95998 [extracellular] + pmet_HMR_8083 [nucleus] -> GMP [nucleus] | several | - | - | -
(No14) | 0.000126263 prot_O76074 [extracellular] + pmet_HMR_8083 [nucleus] -> GMP [nucleus] | several | - | - | -
(No15) | 0.000126263 prot_Q13956 [extracellular] + pmet_HMR_8083 [nucleus] -> GMP [nucleus] | several | - | - | -
(No16) | 4.16458e-07 prot_Q13370 [extracellular] + pmet_HMR_8083 [nucleus] -> GMP [nucleus] | several | - | - | -
(No17) | 4.16458e-07 prot_Q14123 [extracellular] + pmet_HMR_8083 [nucleus] -> GMP [nucleus] | several | - | - | -
(No18) | 0.000126263 prot_O43924 [extracellular] + pmet_HMR_8083 [nucleus] -> GMP [nucleus] | several | - | - | -
(No19) | 0.000126263 prot_O76083 [extracellular] + pmet_HMR_8083 [nucleus] -> GMP [nucleus] | several | - | - | -
(No20) | 0.000233427 prot_Q9NP56 [extracellular] + pmet_HMR_8083 [nucleus] -> GMP [nucleus] | several | - | - | -
(No21) | 4.16458e-07 prot_Q14432 [extracellular] + pmet_HMR_8083 [nucleus] -> GMP [nucleus] | several | - | - | -
(No22) | 0.000233427 prot_Q07343 [extracellular] + pmet_HMR_8083 [nucleus] -> GMP [nucleus] | several | - | - | -
(No23) | 0.000126263 prot_P18545 [extracellular] + pmet_HMR_8083 [nucleus] -> GMP [nucleus] | several | - | - | -
(No24) | 4.16458e-07 prot_O00408 [extracellular] + pmet_HMR_8083 [nucleus] -> GMP [nucleus] | several | - | - | -
(No25) | 0.000233427 prot_Q13946 [extracellular] + pmet_HMR_8083 [nucleus] -> GMP [nucleus] | several | - | - | -
(No1) | 0.000233427 prot_P27815 [extracellular] + pmet_HMR_8085 [Golgi apparatus] -> GMP [Golgi apparatus] | several | - | - | -
(No2) | 0.000233427 prot_O60658 [extracellular] + pmet_HMR_8085 [Golgi apparatus] -> GMP [Golgi apparatus] | several | - | - | -
(No3) | 0.000126263 prot_P51160 [extracellular] + pmet_HMR_8085 [Golgi apparatus] -> GMP [Golgi apparatus] | several | - | - | -
(No4) | 0.000233427 prot_Q08493 [extracellular] + pmet_HMR_8085 [Golgi apparatus] -> GMP [Golgi apparatus] | several | - | - | -
(No5) | 0.000126263 prot_Q9Y233 [extracellular] + pmet_HMR_8085 [Golgi apparatus] -> GMP [Golgi apparatus] | several | - | - | -
(No6) | 0.000233427 prot_O95263 [extracellular] + pmet_HMR_8085 [Golgi apparatus] -> GMP [Golgi apparatus] | several | - | - | -
(No7) | 0.000233427 prot_Q08499 [extracellular] + pmet_HMR_8085 [Golgi apparatus] -> GMP [Golgi apparatus] | several | - | - | -
(No8) | 4.16458e-07 prot_P54750 [extracellular] + pmet_HMR_8085 [Golgi apparatus] -> GMP [Golgi apparatus] | several | - | - | -
(No9) | 4.16458e-07 prot_Q01064 [extracellular] + pmet_HMR_8085 [Golgi apparatus] -> GMP [Golgi apparatus] | several | - | - | -
(No10) | 0.000126263 prot_Q9HCR9 [extracellular] + pmet_HMR_8085 [Golgi apparatus] -> GMP [Golgi apparatus] | several | - | - | -
(No11) | 0.000126263 prot_P16499 [extracellular] + pmet_HMR_8085 [Golgi apparatus] -> GMP [Golgi apparatus] | several | - | - | -
(No12) | 0.000126263 prot_P35913 [extracellular] + pmet_HMR_8085 [Golgi apparatus] -> GMP [Golgi apparatus] | several | - | - | -
(No13) | 0.000126263 prot_O95998 [extracellular] + pmet_HMR_8085 [Golgi apparatus] -> GMP [Golgi apparatus] | several | - | - | -
(No14) | 0.000126263 prot_O76074 [extracellular] + pmet_HMR_8085 [Golgi apparatus] -> GMP [Golgi apparatus] | several | - | - | -
(No15) | 0.000126263 prot_Q13956 [extracellular] + pmet_HMR_8085 [Golgi apparatus] -> GMP [Golgi apparatus] | several | - | - | -
(No16) | 4.16458e-07 prot_Q13370 [extracellular] + pmet_HMR_8085 [Golgi apparatus] -> GMP [Golgi apparatus] | several | - | - | -
(No17) | 4.16458e-07 prot_Q14123 [extracellular] + pmet_HMR_8085 [Golgi apparatus] -> GMP [Golgi apparatus] | several | - | - | -
(No18) | 0.000126263 prot_O43924 [extracellular] + pmet_HMR_8085 [Golgi apparatus] -> GMP [Golgi apparatus] | several | - | - | -
(No19) | 0.000126263 prot_O76083 [extracellular] + pmet_HMR_8085 [Golgi apparatus] -> GMP [Golgi apparatus] | several | - | - | -
(No20) | 0.000233427 prot_Q9NP56 [extracellular] + pmet_HMR_8085 [Golgi apparatus] -> GMP [Golgi apparatus] | several | - | - | -
(No21) | 4.16458e-07 prot_Q14432 [extracellular] + pmet_HMR_8085 [Golgi apparatus] -> GMP [Golgi apparatus] | several | - | - | -
(No22) | 0.000233427 prot_Q07343 [extracellular] + pmet_HMR_8085 [Golgi apparatus] -> GMP [Golgi apparatus] | several | - | - | -
(No23) | 0.000126263 prot_P18545 [extracellular] + pmet_HMR_8085 [Golgi apparatus] -> GMP [Golgi apparatus] | several | - | - | -
(No24) | 4.16458e-07 prot_O00408 [extracellular] + pmet_HMR_8085 [Golgi apparatus] -> GMP [Golgi apparatus] | several | - | - | -
(No25) | 0.000233427 prot_Q13946 [extracellular] + pmet_HMR_8085 [Golgi apparatus] -> GMP [Golgi apparatus] | several | - | - | -
(No1) | 4.14594e-05 prot_P27815 [extracellular] + pmet_HMR_8087 [Golgi apparatus] -> AMP [Golgi apparatus] | several | - | - | -
(No2) | 4.14594e-05 prot_O60658 [extracellular] + pmet_HMR_8087 [Golgi apparatus] -> AMP [Golgi apparatus] | several | - | - | -
(No3) | 6.31313e-08 prot_P51160 [extracellular] + pmet_HMR_8087 [Golgi apparatus] -> AMP [Golgi apparatus] | several | - | - | -
(No4) | 4.14594e-05 prot_Q08493 [extracellular] + pmet_HMR_8087 [Golgi apparatus] -> AMP [Golgi apparatus] | several | - | - | -
(No5) | 4.89908e-07 prot_Q9Y233 [extracellular] + pmet_HMR_8087 [Golgi apparatus] -> AMP [Golgi apparatus] | several | - | - | -
(No6) | 4.14594e-05 prot_O95263 [extracellular] + pmet_HMR_8087 [Golgi apparatus] -> AMP [Golgi apparatus] | several | - | - | -
(No7) | 4.14594e-05 prot_Q08499 [extracellular] + pmet_HMR_8087 [Golgi apparatus] -> AMP [Golgi apparatus] | several | - | - | -
(No8) | 4.89908e-07 prot_P54750 [extracellular] + pmet_HMR_8087 [Golgi apparatus] -> AMP [Golgi apparatus] | several | - | - | -
(No9) | 4.89908e-07 prot_Q01064 [extracellular] + pmet_HMR_8087 [Golgi apparatus] -> AMP [Golgi apparatus] | several | - | - | -
(No10) | 4.14594e-05 prot_Q9HCR9 [extracellular] + pmet_HMR_8087 [Golgi apparatus] -> AMP [Golgi apparatus] | several | - | - | -
(No11) | 6.31313e-08 prot_P16499 [extracellular] + pmet_HMR_8087 [Golgi apparatus] -> AMP [Golgi apparatus] | several | - | - | -
(No12) | 6.31313e-08 prot_P35913 [extracellular] + pmet_HMR_8087 [Golgi apparatus] -> AMP [Golgi apparatus] | several | - | - | -
(No13) | 4.14594e-05 prot_O95998 [extracellular] + pmet_HMR_8087 [Golgi apparatus] -> AMP [Golgi apparatus] | several | - | - | -
(No14) | 6.31313e-08 prot_O76074 [extracellular] + pmet_HMR_8087 [Golgi apparatus] -> AMP [Golgi apparatus] | several | - | - | -
(No15) | 6.31313e-08 prot_Q13956 [extracellular] + pmet_HMR_8087 [Golgi apparatus] -> AMP [Golgi apparatus] | several | - | - | -
(No16) | 4.89908e-07 prot_Q13370 [extracellular] + pmet_HMR_8087 [Golgi apparatus] -> AMP [Golgi apparatus] | several | - | - | -
(No17) | 4.89908e-07 prot_Q14123 [extracellular] + pmet_HMR_8087 [Golgi apparatus] -> AMP [Golgi apparatus] | several | - | - | -
(No18) | 4.14594e-05 prot_O43924 [extracellular] + pmet_HMR_8087 [Golgi apparatus] -> AMP [Golgi apparatus] | several | - | - | -
(No19) | 6.31313e-08 prot_O76083 [extracellular] + pmet_HMR_8087 [Golgi apparatus] -> AMP [Golgi apparatus] | several | - | - | -
(No20) | 4.14594e-05 prot_Q9NP56 [extracellular] + pmet_HMR_8087 [Golgi apparatus] -> AMP [Golgi apparatus] | several | - | - | -
(No21) | 4.89908e-07 prot_Q14432 [extracellular] + pmet_HMR_8087 [Golgi apparatus] -> AMP [Golgi apparatus] | several | - | - | -
(No22) | 4.14594e-05 prot_Q07343 [extracellular] + pmet_HMR_8087 [Golgi apparatus] -> AMP [Golgi apparatus] | several | - | - | -
(No23) | 6.31313e-08 prot_P18545 [extracellular] + pmet_HMR_8087 [Golgi apparatus] -> AMP [Golgi apparatus] | several | - | - | -
(No24) | 4.89908e-07 prot_O00408 [extracellular] + pmet_HMR_8087 [Golgi apparatus] -> AMP [Golgi apparatus] | several | - | - | -
(No25) | 4.14594e-05 prot_Q13946 [extracellular] + pmet_HMR_8087 [Golgi apparatus] -> AMP [Golgi apparatus] | several | - | - | -
(No1) | 1.9984e-06 prot_Q9UKK9 [extracellular] + pmet_HMR_8443 [cytosol] -> AMP [cytosol] + glucose-1-phosphate [cytosol] | several | - | - | -
(No2) | 3.0525e-05 prot_Q9BW91 [extracellular] + pmet_HMR_8443 [cytosol] -> AMP [cytosol] + glucose-1-phosphate [cytosol] | several | - | - | -
(No3) | 3.0525e-05 prot_Q3LIE5 [extracellular] + pmet_HMR_8443 [cytosol] -> AMP [cytosol] + glucose-1-phosphate [cytosol] | several | - | - | -
(No1) | 2.83447e-06 prot_Q9UKK9 [extracellular] + pmet_HMR_8444 [cytosol] -> AMP [cytosol] + mannose-1-phosphate [cytosol] | several | - | - | -
(No2) | 4.62963e-06 prot_Q9BW91 [extracellular] + pmet_HMR_8444 [cytosol] -> AMP [cytosol] + mannose-1-phosphate [cytosol] | several | - | - | -
(No3) | 1.15741e-06 prot_Q3LIE5 [extracellular] + pmet_HMR_8444 [cytosol] -> AMP [cytosol] + mannose-1-phosphate [cytosol] | several | - | - | -
(No1) | cytidine [nucleus] + H2O [nucleus] + 5.78704e-05 prot_Q9GZX7 [extracellular] -> NH3 [nucleus] + uridine [nucleus] | several | - | - | -
(No1) | 8.34168e-06 prot_Q9NNW7 [extracellular] + pmet_HMR_8482 [mitochondria] -> NADP+ [mitochondria] + thioredoxin [mitochondria] | several | - | - | -
(No2) | 8.34168e-06 prot_Q86VQ6 [extracellular] + pmet_HMR_8482 [mitochondria] -> NADP+ [mitochondria] + thioredoxin [mitochondria] | several | - | - | -
(No3) | 8.34168e-06 prot_Q16881 [extracellular] + pmet_HMR_8482 [mitochondria] -> NADP+ [mitochondria] + thioredoxin [mitochondria] | several | - | - | -
(No1) | 1.16713e-06 prot_Q8WVQ1 [extracellular] + pmet_HMR_8485 [Golgi apparatus] -> Pi [Golgi apparatus] + UMP [Golgi apparatus] | several | - | - | -
(No2) | 1.16713e-06 prot_Q9Y227 [extracellular] + pmet_HMR_8485 [Golgi apparatus] -> Pi [Golgi apparatus] + UMP [Golgi apparatus] | several | - | - | -
(No3) | 1.16713e-06 prot_O75354 [extracellular] + pmet_HMR_8485 [Golgi apparatus] -> Pi [Golgi apparatus] + UMP [Golgi apparatus] | several | - | - | -
(No1) | H2O [cytosol] + XTP [cytosol] + 4.2735e-07 prot_Q9BY32 [extracellular] -> PPi [cytosol] + xanthosine-5-phosphate [cytosol] | several | - | - | -
(No1) | dCMP [lysosome] + H2O [lysosome] + 1.15741e-06 prot_P11117 [extracellular] -> deoxycytidine [lysosome] + Pi [lysosome] | several | - | - | -
(No1) | dAMP [lysosome] + H2O [lysosome] + 1.15741e-06 prot_P11117 [extracellular] -> deoxyadenosine [lysosome] + Pi [lysosome] | several | - | - | -
(No1) | dGMP [lysosome] + H2O [lysosome] + 1.15741e-06 prot_P11117 [extracellular] -> deoxyguanosine [lysosome] + Pi [lysosome] | several | - | - | -
(No1) | pmet_HMR_3802 [mitochondria] + 2.13675e-06 prot_P00367 [extracellular] -> glutamate [mitochondria] + H2O [mitochondria] + NAD+ [mitochondria] | several | - | - | -
(No2) | pmet_HMR_3802 [mitochondria] + 2.13675e-06 prot_P49448 [extracellular] -> glutamate [mitochondria] + H2O [mitochondria] + NAD+ [mitochondria] | several | - | - | -
(No1) | 7.16846e-07 prot_P00367 [extracellular] + pmet_HMR_3804 [mitochondria] -> glutamate [mitochondria] + H2O [mitochondria] + NADP+ [mitochondria] | several | - | - | -
(No2) | 7.16846e-07 prot_P49448 [extracellular] + pmet_HMR_3804 [mitochondria] -> glutamate [mitochondria] + H2O [mitochondria] + NADP+ [mitochondria] | several | - | - | -
(No1) | pmet_HMR_3813 [cytosol] + 8.05153e-06 prot_P04424 [extracellular] -> argininosuccinate [cytosol] | several | - | - | -
(No2) | pmet_HMR_3813 [cytosol] + 8.05153e-06 prot_O75575 [extracellular] -> argininosuccinate [cytosol] | several | - | - | -
(No1) | pmet_HMR_3829 [cytosol] + 4.14594e-07 prot_P17174 [extracellular] -> glutamate [cytosol] + OAA [cytosol] | several | - | - | -
(No1) | GTP [cytosol] + OAA [cytosol] + 5.14403e-06 prot_P35558 [extracellular] -> CO2 [cytosol] + GDP [cytosol] + PEP [cytosol] | several | - | - | -
(No2) | pmet_HMR_3829 [cytosol] + 2.24739e-07 prot_Q8NHS2 [extracellular] -> glutamate [cytosol] + OAA [cytosol] | several | - | - | -
(No1) | pmet_HMR_3862 [mitochondria] + 8.70777e-05 prot_Q7L266 [extracellular] -> aspartate [mitochondria] + NH3 [mitochondria] | several | - | - | -
(No2) | pmet_HMR_3862 [mitochondria] + 7.50751e-06 prot_Q86U10 [extracellular] -> aspartate [mitochondria] + NH3 [mitochondria] | several | - | - | -
(No1) | 2 ATP [mitochondria] + CO2 [mitochondria] + H2O [mitochondria] + NH3 [mitochondria] + 4.84778e-05 prot_P31327 [extracellular] -> 2 ADP [mitochondria] + carbamoyl-phosphate [mitochondria] + Pi [mitochondria] | several | - | - | -
(No1) | pmet_HMR_3890 [cytosol] + 5.27093e-06 prot_P15104 [extracellular] -> ADP [cytosol] + glutamine [cytosol] + Pi [cytosol] | several | - | - | -
(No1) | glutamine [cytosol] + H2O [cytosol] + 1.26263e-05 prot_Q9UI32 [extracellular] -> glutamate [cytosol] + NH3 [cytosol] | several | - | - | -
(No1) | ATP [cytosol] + glutamine [cytosol] + tRNA(gln) [cytosol] + 3.42936e-06 prot_P07814 [extracellular] -> AMP [cytosol] + L-glutaminyl-tRNA(gln) [cytosol] + PPi [cytosol] | several | - | - | -
(No2) | pmet_HMR_3890 [cytosol] + 5.27093e-06 prot_Q5TDP6 [extracellular] -> ADP [cytosol] + glutamine [cytosol] + Pi [cytosol] | several | - | - | -
(No1) | glutamine [mitochondria] + H2O [mitochondria] + 1.26263e-05 prot_O94925 [extracellular] -> glutamate [mitochondria] + NH3 [mitochondria] | several | - | - | -
(No1) | 8.70777e-05 prot_Q7L266 [extracellular] + pmet_HMR_4172 [cytosol] -> aspartate [cytosol] + NH3 [cytosol] | several | - | - | -
(No2) | 7.50751e-06 prot_Q86U10 [extracellular] + pmet_HMR_4172 [cytosol] -> aspartate [cytosol] + NH3 [cytosol] | several | - | - | -
(No1) | pmet_HMR_4197 [mitochondria] + 9.57854e-06 prot_Q8N5Z0 [extracellular] -> 2-oxoglutaramate [mitochondria] + alanine [mitochondria] | several | - | - | -
(No1) | 2-oxoglutaramate [mitochondria] + H2O [mitochondria] + 1.5873e-05 prot_Q9NQR4 [extracellular] -> AKG [mitochondria] + NH3 [mitochondria] | several | - | - | -
(No2) | pmet_HMR_4197 [mitochondria] + 9.57854e-06 prot_Q6YP21 [extracellular] -> 2-oxoglutaramate [mitochondria] + alanine [mitochondria] | several | - | - | -
(No1) | pmet_HMR_4690 [cytosol] + 3.6075e-05 prot_Q5IS68 [extracellular] -> 4-aminobutyrate [cytosol] + CO2 [cytosol] | several | - | - | -
(No1) | 4-aminobutyrate [cytosol] + ATP [cytosol] + histidine [cytosol] + 5.9577e-05 prot_A5YM72 [extracellular] -> AMP [cytosol] + homocarnosine [cytosol] + PPi [cytosol] | several | - | - | -
(No2) | pmet_HMR_4690 [cytosol] + 3.6075e-05 prot_Q05329 [extracellular] -> 4-aminobutyrate [cytosol] + CO2 [cytosol] | several | - | - | -
(No1) | 6.31313e-07 prot_P00505 [extracellular] + pmet_HMR_6780 [mitochondria] -> 4-hydroxyphenylpyruvate [mitochondria] + glutamate [mitochondria] | several | - | - | -
(No2) | pmet_HMR_6780 [mitochondria] + 3.34672e-06 prot_P17735 [extracellular] -> 4-hydroxyphenylpyruvate [mitochondria] + glutamate [mitochondria] | several | - | - | -
(No1) | pmet_HMR_6969 [cytosol] + 2.39464e-06 prot_P45381 [extracellular] -> acetate [cytosol] + asparagine [cytosol] | several | - | - | -
(No2) | pmet_HMR_6969 [cytosol] + 9.16758e-05 prot_Q96HD9 [extracellular] -> acetate [cytosol] + asparagine [cytosol] | several | - | - | -
(No1) | pmet_HMR_6971 [cytosol] + 1.51791e-05 prot_O75223 [extracellular] -> gamma-L-glutamyl-L-alpha-aminobutyrate [cytosol] | several | - | - | -
(No2) | pmet_HMR_6971 [cytosol] + 1.51791e-05 prot_Q9BVM4 [extracellular] -> gamma-L-glutamyl-L-alpha-aminobutyrate [cytosol] | several | - | - | -
(No1) | 1.51791e-05 prot_O75223 [extracellular] + pmet_HMR_6972 [cytosol] -> gamma-glutamylglutathione [cytosol] | several | - | - | -
(No2) | 1.51791e-05 prot_Q9BVM4 [extracellular] + pmet_HMR_6972 [cytosol] -> gamma-glutamylglutathione [cytosol] | several | - | - | -
(No1) | D-aspartate [peroxisome] + H2O [peroxisome] + O2 [peroxisome] + 4.37445e-07 prot_Q99489 [extracellular] -> H2O2 [peroxisome] + NH3 [peroxisome] + OAA [peroxisome] | several | - | - | -
(No1) | 2.39464e-06 prot_P45381 [extracellular] + pmet_HMR_8628 [cytosol] -> acetate [cytosol] + aspartate [cytosol] | several | - | - | -
(No2) | 9.16758e-05 prot_Q96HD9 [extracellular] + pmet_HMR_8628 [cytosol] -> acetate [cytosol] + aspartate [cytosol] | several | - | - | -
(No1) | pmet_HMR_3816 [cytosol] + 2.45387e-07 prot_P78540 [extracellular] -> ornithine [cytosol] + urea [cytosol] | several | - | - | -
(No2) | pmet_HMR_3816 [cytosol] + 2.45387e-07 prot_P05089 [extracellular] -> ornithine [cytosol] + urea [cytosol] | several | - | - | -
(No1) | pmet_HMR_3833 [cytosol] + 6.94444e-08 prot_Q53H96 [extracellular] -> NADP+ [cytosol] + proline [cytosol] | several | - | - | -
(No1) | FAD [cytosol] + proline [cytosol] + 8.29187e-06 prot_Q9UF12 [extracellular] -> 1-pyrroline-5-carboxylate [cytosol] + FADH2 [cytosol] | several | - | - | -
(No1) | 1-pyrroline-5-carboxylate [cytosol] + H2O [cytosol] + 1.11111e-05 prot_P30038 [extracellular] -> L-glutamate 5-semialdehyde [cytosol] | several | - | - | -
(reversible) (No1) | L-glutamate 5-semialdehyde [cytosol] + 1.11111e-05 prot_P30038 [extracellular] -> 1-pyrroline-5-carboxylate [cytosol] + H2O [cytosol] | several | - | - | -
(No2) | pmet_HMR_3833 [cytosol] + 6.94444e-08 prot_Q96C36 [extracellular] -> NADP+ [cytosol] + proline [cytosol] | several | - | - | -
(No3) | pmet_HMR_3833 [cytosol] + 6.94444e-08 prot_P32322 [extracellular] -> NADP+ [cytosol] + proline [cytosol] | several | - | - | -
(No4) | pmet_HMR_3833 [cytosol] + 6.94444e-08 prot_O75610 [extracellular] -> NADP+ [cytosol] + proline [cytosol] | several | - | - | -
(No1) | 6.66134e-08 prot_Q53H96 [extracellular] + pmet_HMR_3835 [cytosol] -> NAD+ [cytosol] + proline [cytosol] | several | - | - | -
(No2) | 6.66134e-08 prot_Q96C36 [extracellular] + pmet_HMR_3835 [cytosol] -> NAD+ [cytosol] + proline [cytosol] | several | - | - | -
(No3) | 6.66134e-08 prot_P32322 [extracellular] + pmet_HMR_3835 [cytosol] -> NAD+ [cytosol] + proline [cytosol] | several | - | - | -
(No4) | 6.66134e-08 prot_O75610 [extracellular] + pmet_HMR_3835 [cytosol] -> NAD+ [cytosol] + proline [cytosol] | several | - | - | -
(No1) | 6.66134e-08 prot_Q53H96 [extracellular] + pmet_HMR_3837 [mitochondria] -> NAD+ [mitochondria] + proline [mitochondria] | several | - | - | -
(No2) | 6.66134e-08 prot_Q96C36 [extracellular] + pmet_HMR_3837 [mitochondria] -> NAD+ [mitochondria] + proline [mitochondria] | several | - | - | -
(No3) | 6.66134e-08 prot_P32322 [extracellular] + pmet_HMR_3837 [mitochondria] -> NAD+ [mitochondria] + proline [mitochondria] | several | - | - | -
(No4) | 6.66134e-08 prot_O75610 [extracellular] + pmet_HMR_3837 [mitochondria] -> NAD+ [mitochondria] + proline [mitochondria] | several | - | - | -
(No1) | pmet_HMR_3838 [mitochondria] + 8.29187e-06 prot_O43272 [extracellular] -> proline [mitochondria] + ubiquinone [mitochondria] | several | - | - | -
(No2) | pmet_HMR_3838 [mitochondria] + 8.29187e-06 prot_Q9UF12 [extracellular] -> proline [mitochondria] + ubiquinone [mitochondria] | several | - | - | -

Subsystem: Transport